KBase model GCF_000283615.1: Folate biosynthesis
Organism: Tetragenococcus halophilus NBRC 12172
5 reactions and 1 gene.
The model file names no subsystems; reactions are grouped by the subsystem or pathway that their identifiers have in BiGG, VMH, KEGG or MetaCyc, so a group may be only a fragment of its pathway.

1. Tetrahydrofolate:L-glutamate gamma-ligase (ADP-forming) (rxn00689_c0), EC 6.3.2.17
   ATP + L-Glutamate + Tetrahydrofolate → ADP + Phosphate + H+ + THF-L-glutamate  (cytosol)
   Genes: TEH_RS04700

2. 2-Amino-4-hydroxy-6-(erythro-1,2,3-trihydroxypropyl) dihydropteridine triphosphate phosphohydrolase (alkaline optimum) (rxn03167_c0), EC 3.1.3.1
   3 H2O + 7,8-Dihydroneopterin 3'-triphosphate → 3 Phosphate + 3 H+ + Dihydroneopterin  (cytosol)

3. 2-amino-4-hydroxy-6-(D-erythro-1,2,3-trihydroxypropyl)-7,8-dihydropteridine glycolaldehyde-lyase (rxn02504_c0), EC 4.1.2.25
   Dihydroneopterin → Glycolaldehyde + 6-hydroxymethyl dihydropterin  (cytosol)

4. 2-amino-4-hydroxy-6-hydroxymethyl-7,8-dihydropteridine:4-aminobenzoate 2-amino-4-hydroxydihydropteridine-6-methenyltransferase (rxn02200_c0), EC 2.5.1.15
   ABEE + 6-hydroxymethyl dihydropterin → H2O + Dihydropteroate  (cytosol)

5. 7,8-dihydropteroate:L-glutamate ligase (ADP-forming) (rxn01603_c0), EC 6.3.2.12, 6.3.2.17
   ATP + L-Glutamate + Dihydropteroate → ADP + Phosphate + H+ + Dihydrofolate  (cytosol)
   Genes: TEH_RS04700